IAI1 (AuReMe/MeneVal): toxoflavin biosynthesis
Organism: an organism or community that the file does not name
3 reactions and 3 genes.

1. GTP cyclohydrolase II (GTP-CYCLOHYDRO-II-RXN)
   3 H2O + GTP => 2 H+ + diphosphate + 2,5-diamino-6-(5-phospho-D-ribosylamino)pyrimidin-4(3H)-one + formate  (cytosol)
   Genes: (ECIAI1_3189) or (ECIAI1_1300)

2. fused diaminohydroxyphosphoribosylaminopyrimidine deaminase; 5-amino-6-(5-phosphoribosylamino) uracil reductase (RIBOFLAVINSYNDEAM-RXN)
   H+ + H2O + 2,5-diamino-6-(5-phospho-D-ribosylamino)pyrimidin-4(3H)-one => 5-amino-6-(5-phospho-D-ribosylamino)uracil + ammonium  (cytosol)
   Genes: ECIAI1_0414

3. fused diaminohydroxyphosphoribosylaminopyrimidine deaminase; 5-amino-6-(5-phosphoribosylamino) uracil reductase (RIBOFLAVINSYNREDUC-RXN)
   5-amino-6-(5-phospho-D-ribosylamino)uracil + NADPH + H+ => 5-amino-6-(5-phospho-D-ribitylamino)uracil + NADP+  (cytosol)
   Genes: ECIAI1_0414